One subsystem of Lactobacillus rhamnosus strain Lrh32 (Tjmoutinho/Lactobacillus), a genome-scale metabolic model of Lacticaseibacillus rhamnosus: 3 reactions and 4 genes.
The model file names no subsystems; reactions are grouped by the subsystem or pathway that their identifiers have in BiGG, VMH, KEGG or MetaCyc, so a group may be only a fragment of its pathway.

1. galactarate hydro-lyase (5-dehydro-4-deoxy-D-glucarate-forming), EC 4.2.1.42
   D-Mucic acid -> H2O + 5-Dehydro-4-deoxy-D-glucarate  (cytosol)
   Genes: 47715_._139_._peg_._2223 or 47715_._139_._peg_._2910

2. L-ascorbate 6-phosphate lactonase, EC 3.1.1.-
   H2O + L-Ascorbate 6-phosphate -> 3-keto-L-gulonate-6-phosphate  (cytosol)
   Genes: 47715_._139_._peg_._1934

3. rxn07493, EC 2.7.7.-, 2.7.7.69
   Phosphate + H+ + GDP-L-galactose <-> GDP + L-Galactose 1-phosphate  (cytosol)
   Genes: 47715_._139_._peg_._922

Subsystem: Ascorbate and aldarate metabolism